Pathway: Lipopolysaccharide biosynthesis - Haemophilus influenzae Rd KW20 (serotype d)
KEGG pathway hin00540
Organism: Haemophilus influenzae Rd KW20 (serotype d) (Prokaryotes > Bacteria > other Gammaproteobacteria > Haemophilus)
The steps and any description are KEGG's general ones. This genome's genes are matched to them by orthology.
Class: Metabolism > Glycan biosynthesis and metabolism

Lipopolysaccharide (LPS) is the major component of the outer membrane of Gram-negative bacteria consisting of three domains: a hydrophobic anchor called lipid A, a non-repeating core oligosaccharide (OS) and a repetitive glycan polymer called O-antigen or O-polysaccharide (O-PS). The enzymes for the biosynthesis of lipid A are well conserved among Gram-negative bacterial species. The core OS connecting lipid A with O-antigen is divided into inner and outer parts. Five core types, K-12 and R1-R4, are identified in Escherichia coli, with the common inner part composed of Kdo (ketodeoxyoctulosonic acid) and Hep (heptose) residues and the outer part made of various sugar residues. O-antigen is the most variable part used for serotyping of pathogenic Escherichia coli, where about 170 types are known. All three domains are involved in toxicity, pathogenicity, antimicrobial resistance and other activities.

## KDO2-lipid A biosynthesis, Raetz pathway, LpxL-LpxM type (module M00060, complete in this genome)
(1) UDP-N-acetyl-alpha-D-glucosamine => UDP-3-O-(3-hydroxytetradecanoyl)-N-acetylglucosamine. (3R)-3-Hydroxytetradecanoyl-[acyl-carrier protein] + UDP-N-acetyl-alpha-D-glucosamine <=> Acyl-carrier protein + UDP-3-O-(3-hydroxytetradecanoyl)-N-acetylglucosamine (R04567, EC 2.3.1.129). Catalysed by UDP-N-acetylglucosamine acyltransferase: HI_1061.
(2) UDP-3-O-(3-hydroxytetradecanoyl)-N-acetylglucosamine => UDP-3-O-(3-hydroxytetradecanoyl)-D-glucosamine. UDP-3-O-(3-hydroxytetradecanoyl)-N-acetylglucosamine + H2O <=> UDP-3-O-(3-hydroxytetradecanoyl)-D-glucosamine + Acetate (R04587, EC 3.5.1.108). Catalysed by UDP-3-O-[3-hydroxymyristoyl] N-acetylglucosamine deacetylase: HI_1144.
(3) UDP-3-O-(3-hydroxytetradecanoyl)-D-glucosamine => UDP-2,3-bis(3-hydroxytetradecanoyl)glucosamine. UDP-3-O-(3-hydroxytetradecanoyl)-D-glucosamine + (3R)-3-Hydroxytetradecanoyl-[acyl-carrier protein] <=> UDP-2,3-bis(3-hydroxytetradecanoyl)glucosamine + Acyl-carrier protein (R04550, EC 2.3.1.191). Catalysed by UDP-3-O-[3-hydroxymyristoyl] glucosamine N-acyltransferase: HI_0915.
(4) UDP-2,3-bis(3-hydroxytetradecanoyl)glucosamine => Lipid X. UDP-2,3-bis(3-hydroxytetradecanoyl)glucosamine + H2O <=> UMP + Lipid X (R04549, EC 3.6.1.54). Catalysed by UDP-2,3-diacylglucosamine hydrolase: HI_0735.
(5) UDP-2,3-bis(3-hydroxytetradecanoyl)glucosamine + Lipid X => Lipid A disaccharide. UDP-2,3-bis(3-hydroxytetradecanoyl)glucosamine + Lipid X <=> UDP + Lipid A disaccharide (R04606, EC 2.4.1.182). Catalysed by lipid-A-disaccharide synthase: HI_1060.
(6) Lipid A disaccharide => 2,3,2'3'-Tetrakis(3-hydroxytetradecanoyl)-D-glucosaminyl-1,6-beta-D-glucosamine 1,4'-bisphosphate. ATP + Lipid A disaccharide <=> ADP + 2,3,2'3'-Tetrakis(3-hydroxytetradecanoyl)-D-glucosaminyl-1,6-beta-D-glucosamine 1,4'-bisphosphate (R04657, EC 2.7.1.130). Catalysed by tetraacyldisaccharide 4'-kinase: HI_0059.
(7) 2,3,2'3'-Tetrakis(3-hydroxytetradecanoyl)-D-glucosaminyl-1,6-beta-D-glucosamine 1,4'-bisphosphate => 3-Deoxy-D-manno-octulosonyl-lipid IV(A). 2,3,2'3'-Tetrakis(3-hydroxytetradecanoyl)-D-glucosaminyl-1,6-beta-D-glucosamine 1,4'-bisphosphate + CMP-3-deoxy-D-manno-octulosonate <=> 3-Deoxy-D-manno-octulosonyl-lipid IV(A) + CMP (R04658, EC 2.4.99.12). Catalysed by 3-deoxy-D-manno-octulosonic-acid transferase: HI_0652.
(8) 3-Deoxy-D-manno-octulosonyl-lipid IV(A) => KDO2-lipid IVA. 3-Deoxy-D-manno-octulosonyl-lipid IV(A) + CMP-3-deoxy-D-manno-octulosonate <=> KDO2-lipid IVA + CMP (R05074, EC 2.4.99.13). Catalysed by 3-deoxy-D-manno-octulosonic-acid transferase: HI_0652.
(9) KDO2-lipid IVA => Lauroyl-KDO2-lipid IV(A). Dodecanoyl-[acyl-carrier protein] + KDO2-lipid IVA <=> Lauroyl-KDO2-lipid IV(A) + Acyl-carrier protein (R05146, EC 2.3.1.241). Catalysed by Kdo2-lipid IVA lauroyltransferase/acyltransferase: HI_1527.
(10) Lauroyl-KDO2-lipid IV(A) => KDO2-lipid A. Tetradecanoyl-[acp] + Lauroyl-KDO2-lipid IV(A) <=> KDO2-lipid A + Acyl-carrier protein (R05075, EC 2.3.1.243). Catalysed by lauroyl-Kdo2-lipid IVA myristoyltransferase: HI_0199.

## Further reactions
3-Deoxy-D-manno-octulosonyl-lipid IV(A) => 4-O-Phospho-alpha-Kdo-(2->6)-lipid IVA. 3-Deoxy-D-manno-octulosonyl-lipid IV(A) + ATP <=> 4-O-Phospho-alpha-Kdo-(2->6)-lipid IVA + ADP (R09767, EC 2.7.1.166). Catalysed by 3-deoxy-D-manno-octulosonic acid kinase: HI_0260.1.
(9Z)-Hexadec-9-enoyl-KDO2-lipid IV(A) => Palmitoleoyl-myristoyl-KDO2-lipid A. Tetradecanoyl-[acp] + (9Z)-Hexadec-9-enoyl-KDO2-lipid IV(A) <=> Palmitoleoyl-myristoyl-KDO2-lipid A + Acyl-carrier protein (R12197, EC 2.3.1.243). Catalysed by lauroyl-Kdo2-lipid IVA myristoyltransferase: HI_0199.
D-Arabinose 5-phosphate => 3-Deoxy-D-manno-octulosonate 8-phosphate. 3-Deoxy-D-manno-octulosonate 8-phosphate + Orthophosphate <=> Phosphoenolpyruvate + D-Arabinose 5-phosphate + H2O (R03254, EC 2.5.1.55). Catalysed by 2-dehydro-3-deoxyphosphooctonate aldolase (KDO 8-P synthase): HI_1557.
3-Deoxy-D-manno-octulosonate 8-phosphate => 3-Deoxy-D-manno-octulosonate. 3-Deoxy-D-manno-octulosonate 8-phosphate + H2O <=> 3-Deoxy-D-manno-octulosonate + Orthophosphate (R03350, EC 3.1.3.45). Catalysed by 3-deoxy-D-manno-octulosonate 8-phosphate phosphatase (KDO 8-P phosphatase): HI_1679.
3-Deoxy-D-manno-octulosonate => CMP-3-deoxy-D-manno-octulosonate. CTP + 3-Deoxy-D-manno-octulosonate <=> Diphosphate + CMP-3-deoxy-D-manno-octulosonate (R03351, EC 2.7.7.38). Catalysed by 3-deoxy-manno-octulosonate cytidylyltransferase (CMP-KDO synthetase): HI_0058.
Sedoheptulose 7-phosphate <=> D-glycero-beta-D-manno-Heptose 7-phosphate (R05645, EC 5.3.1.28). Catalysed by D-sedoheptulose 7-phosphate isomerase: HI_1181.
D-glycero-beta-D-manno-Heptose 7-phosphate => D-glycero-beta-D-manno-Heptose 1,7-bisphosphate. ATP + D-glycero-beta-D-manno-Heptose 7-phosphate <=> ADP + D-glycero-beta-D-manno-Heptose 1,7-bisphosphate (R05646, EC 2.7.1.167). Catalysed by D-beta-D-heptose 7-phosphate kinase / D-beta-D-heptose 1-phosphate adenosyltransferase: HI_1526.
D-glycero-beta-D-manno-Heptose 1,7-bisphosphate => D-glycero-beta-D-manno-Heptose 1-phosphate. D-glycero-beta-D-manno-Heptose 1,7-bisphosphate + H2O <=> D-glycero-beta-D-manno-Heptose 1-phosphate + Orthophosphate (R05647, EC 3.1.3.82). Catalysed by D-glycero-D-manno-heptose 1,7-bisphosphate phosphatase: HI_0621.1.
D-glycero-beta-D-manno-Heptose 1-phosphate => ADP-D-glycero-beta-D-manno-heptose. ATP + D-glycero-beta-D-manno-Heptose 1-phosphate <=> Diphosphate + ADP-D-glycero-beta-D-manno-heptose (R05644, EC 2.7.7.70). Catalysed by D-beta-D-heptose 7-phosphate kinase / D-beta-D-heptose 1-phosphate adenosyltransferase: HI_1526.
ADP-D-glycero-beta-D-manno-heptose <=> ADP-L-glycero-beta-D-manno-heptose (R05176, EC 5.1.3.20). Catalysed by ADP-L-glycero-D-manno-heptose 6-epimerase: HI_1114.
Sedoheptulose 7-phosphate <=> D-glycero-alpha-D-manno-Heptose 7-phosphate (R09769, EC 5.3.1.28). Catalysed by D-sedoheptulose 7-phosphate isomerase: HI_1181.
D-glycero-alpha-D-manno-Heptose 1,7-bisphosphate => D-glycero-alpha-D-manno-Heptose 1-phosphate. D-glycero-alpha-D-manno-Heptose 1,7-bisphosphate + H2O <=> D-glycero-alpha-D-manno-Heptose 1-phosphate + Orthophosphate (R09771, EC 3.1.3.83). Catalysed by D-glycero-D-manno-heptose 1,7-bisphosphate phosphatase: HI_0621.1.
Octadecanoyl-[acyl-carrier protein] + H. pylori KDO2-lipid IVA <=> Stearoyl-KDO2-lipid IVA + Acyl-carrier protein (R12193, EC 2.3.1.-). Catalysed by Kdo2-lipid IVA lauroyltransferase/acyltransferase: HI_1527.
D-Arabinose 5-phosphate <=> D-Ribulose 5-phosphate (R01530, EC 5.3.1.13). Catalysed by arabinose-5-phosphate isomerase: HI_1678.
3-Deoxy-D-manno-octulosonyl-lipid IV(A) + CMP-3-deoxy-D-manno-octulosonate <=> Di[3-deoxy-D-manno-octulosonyl]-lipid IV(A) + CMP (R06285, EC 2.4.99.13). Catalysed by 3-deoxy-D-manno-octulosonic-acid transferase: HI_0652.

## Other genes on the map
HI_1105: ADP-heptose--LPS heptosyltransferase II (rfaF) [K02843; EC 2.4.99.24]
HI_0874: predicted coding region HI0874 [K02847; EC 2.4.99.26]

## Modules complete in this genome
KDO2-lipid A biosynthesis, Raetz pathway, LpxL-LpxM type (M00060)
